# Phosphatidylethanolamine Biosynthesis PE(22:0/20:3(8Z,11Z,14Z)-O(5,6)) (SMP0127541, PW129160)

Organism: Homo sapiens
Category: Metabolite Pathway / Metabolic

## Description
Phosphatidylethanolamines (PE) are a class of phospholipids that incorporate a phosphoric acid headgroup into a diacylglycerol backbone. They are the second most abundant phospholipid in eukaryotic cell membranes, and contrary to phosphatidylcholine, it is concentrated with phosphatidylserine in the cell membrane's inner leaflet. In Homo sapiens, there exist two phosphatidylethanolamine biosynthesis pathways. In the visualization, all enzymes that are dark green in colour are membrane-localized. The first pathway synthesizes phosphatidylethanolamine from ethanolamine via the Kennedy pathway. First, the cytosol-localized enzyme choline/ethanolamine kinase catalyzes the conversion of choline into phosphocholine. Second, choline-phosphate cytidylyltransferase, localized to the endoplasmic reticulum membrane, catalyzes the conversion of phosphocholine to CDP-choline. Last, choline/ethanolaminephosphotransferase catalyzes phosphatidylcholine biosynthesis from CDP-choline. It requires either magnesium or manganese ions as cofactors. Phosphatidylethanolamine is also synthesized from phosphatidylserine at the mitochondrial inner membrane by phosphatidylserine decarboxylase. Phosphatidylserine, itself, is synthesized using a base-exchange reaction with phosphatidylcholine. This reaction is catalyzed by phosphatidylserine synthase which is located in the endoplasmic reticulum membrane.

## Proteins
Choline/ethanolamine kinase (CHKB, Q9Y259); Ethanolamine-phosphate cytidylyltransferase (PCYT2, Q99447); PhosphatidylSerine SYnthase; Choline/EthanolaminePhosphoTransferase

## Genes in the diagram
CHKA, PTDSS1, PISD, CEPT1

## Metabolites
Adenosine diphosphate; Adenosine triphosphate; Carbon dioxide; CDP-ethanolamine; Choline; Cytidine monophosphate; Cytidine triphosphate; Ethanolamine; Hydrogen Ion; L-Serine; O-Phosphoethanolamine; Phosphatidylcholine; Pyrophosphate

## Reactions among these elements
1. Ethanolamine + Adenosine triphosphate => O-Phosphoethanolamine + Adenosine diphosphate + Hydrogen Ion; catalysed by Choline/ethanolamine kinase (CHKA)
2. Cytidine triphosphate + O-Phosphoethanolamine => Pyrophosphate + CDP-ethanolamine; catalysed by Ethanolamine-phosphate cytidylyltransferase (PCYT2)

## References
PMID 22791820, PMID 10893425, PMID 19915674, PMID 1618328, PMID 16554811, PMID 15489334, PMID 9083101, PMID 14702039